# Microbial metabolism in diverse environments - Kushneria phosphatilytica (part 2 of 2)
KEGG pathway kuy01120
Organism: Kushneria phosphatilytica (Prokaryotes > Bacteria > other Gammaproteobacteria > Kushneria)
Genes are placed on KEGG's reference pathway by orthology. The organism may not use every step.

Further reactions:
  4-Aminobutanoate <=> Succinate semialdehyde. 4-Aminobutanoate + 2-Oxoglutarate <=> Succinate semialdehyde + L-Glutamate (R01648, EC 2.6.1.19). Catalysed by 4-aminobutyrate aminotransferase / (S)-3-amino-2-methylpropionate transaminase / 5-aminovalerate transaminase: gabT.
  L-Glutamate <=> L-Glutamyl-tRNA(Glu). tRNA(Glu) + L-Glutamate + ATP <=> L-Glutamyl-tRNA(Glu) + Diphosphate + AMP (R05578, EC 6.1.1.17). Catalysed by glutamyl-tRNA synthetase: FY550_05915.
  L-Glutamyl-tRNA(Glu) <=> (S)-4-Amino-5-oxopentanoate. L-Glutamyl-tRNA(Glu) + NADPH + H+ <=> (S)-4-Amino-5-oxopentanoate + tRNA(Glu) + NADP+ (R04109, EC 1.2.1.70). Catalysed by glutamyl-tRNA reductase: FY550_10285.
  (S)-4-Amino-5-oxopentanoate <=> 5-Aminolevulinate. 5-Aminolevulinate <=> (S)-4-Amino-5-oxopentanoate (R02272, EC 5.4.3.8). Catalysed by glutamate-1-semialdehyde 2,1-aminomutase: hemL (FY550_16685).
  5-Aminolevulinate <=> Porphobilinogen. 2 5-Aminolevulinate <=> Porphobilinogen + 2 H2O (R00036, EC 4.2.1.24). Catalysed by porphobilinogen synthase: hemB (FY550_12950).
  Porphobilinogen <=> Hydroxymethylbilane. 4 Porphobilinogen + H2O <=> Hydroxymethylbilane + 4 Ammonia (R00084, EC 2.5.1.61). Catalysed by hydroxymethylbilane synthase: hemC (FY550_00755).
  Hydroxymethylbilane <=> Uroporphyrinogen III. Hydroxymethylbilane <=> Uroporphyrinogen III + H2O (R03165, EC 4.2.1.75). Catalysed by uroporphyrinogen-III synthase: FY550_00760.
  Uroporphyrinogen III <=> Precorrin 2. 2 S-Adenosyl-L-methionine + Uroporphyrinogen III <=> 2 S-Adenosyl-L-homocysteine + Precorrin 2 (R03194, EC 2.1.1.107). Catalysed by uroporphyrin-III C-methyltransferase: cobA (FY550_01315), cobA (FY550_06615); uroporphyrin-III C-methyltransferase: FY550_00765.
  3-Phospho-D-glycerate <=> 3-Phosphonooxypyruvate. 3-Phospho-D-glycerate + NAD+ <=> 3-Phosphonooxypyruvate + NADH + H+ (R01513, EC 1.1.1.95). Catalysed by D-3-phosphoglycerate dehydrogenase / 2-oxoglutarate reductase: serA (FY550_00325), FY550_00955, FY550_11895.
  D-Fructose 6-phosphate <=> D-Erythrose 4-phosphate. D-Fructose 6-phosphate + Orthophosphate <=> Acetyl phosphate + D-Erythrose 4-phosphate + H2O (R00761, EC 4.1.2.22). Catalysed by xylulose-5-phosphate/fructose-6-phosphate phosphoketolase: FY550_11665, FY550_11740.
  D-Fructose 6-phosphate <=> D-Fructose 1,6-bisphosphate. Diphosphate + D-Fructose 6-phosphate <=> Orthophosphate + D-Fructose 1,6-bisphosphate (R00764, EC 2.7.1.90). Catalysed by ATP-dependent phosphofructokinase / diphosphate-dependent phosphofructokinase: FY550_07065.
  D-Ribose 5-phosphate <=> 5-Phospho-alpha-D-ribose 1-diphosphate. ATP + D-Ribose 5-phosphate <=> AMP + 5-Phospho-alpha-D-ribose 1-diphosphate (R01049, EC 2.7.6.1). Catalysed by ribose-phosphate pyrophosphokinase: FY550_10310.
  L-Lysine <=> N6-Hydroxy-L-lysine. L-Lysine + Oxygen + NADPH + H+ <=> N6-Hydroxy-L-lysine + NADP+ + H2O (R00448, EC 1.14.13.59). Catalysed by lysine N6-hydroxylase: FY550_02650.
  N6-Hydroxy-L-lysine <=> N6-Acetyl-N6-hydroxy-L-lysine. Acetyl-CoA + N6-Hydroxy-L-lysine <=> CoA + N6-Acetyl-N6-hydroxy-L-lysine (R03168, EC 2.3.1.102). Catalysed by acetyl CoA:N6-hydroxylysine acetyl transferase: FY550_02640.
  N6-Acetyl-N6-hydroxy-L-lysine <=> N2-Citryl-N6-acetyl-N6-hydroxy-L-lysine. Citrate + N6-Acetyl-N6-hydroxy-L-lysine + ATP <=> N2-Citryl-N6-acetyl-N6-hydroxy-L-lysine + AMP + Diphosphate (R10090, EC 6.3.2.38). Catalysed by N2-citryl-N6-acetyl-N6-hydroxylysine synthase: FY550_02635.
  N2-Citryl-N6-acetyl-N6-hydroxy-L-lysine <=> Aerobactin. N2-Citryl-N6-acetyl-N6-hydroxy-L-lysine + N6-Acetyl-N6-hydroxy-L-lysine + ATP <=> Aerobactin + AMP + Diphosphate (R10091, EC 6.3.2.39). Catalysed by aerobactin synthase: FY550_02645.
  D-Lysine <=> 6-Amino-2-oxohexanoate. D-Lysine + 2-Oxo acid <=> 6-Amino-2-oxohexanoate + D-Amino acid (R02851, EC 2.6.1.21). Catalysed by D-alanine transaminase: FY550_02885.
  L-Serine <=> O-Acetyl-L-serine. L-Serine + Acetyl-CoA <=> O-Acetyl-L-serine + CoA (R00586, EC 2.3.1.30). Catalysed by serine O-acetyltransferase: cysE (FY550_03485), FY550_06435.
  Hydrogen sulfide + O-Acetyl-L-serine <=> Acetate + L-Cysteine. O-Acetyl-L-serine + Hydrogen sulfide <=> L-Cysteine + Acetate (R00897, EC 2.5.1.47). Catalysed by cysteine synthase: cysK (FY550_10695).
  L-Serine <=> 5,10-Methylenetetrahydromethanopterin. L-Serine + 5,6,7,8-Tetrahydromethanopterin <=> 5,10-Methylenetetrahydromethanopterin + Glycine + H2O (R09099, EC 2.1.2.1). Catalysed by glycine hydroxymethyltransferase: FY550_12070.
  2-Phospho-D-glycerate <=> 3-Phospho-D-glycerate (R01518, EC 5.4.2.11, 5.4.2.12). Catalysed by 2,3-bisphosphoglycerate-dependent phosphoglycerate mutase: gpmA (FY550_13215); 2,3-bisphosphoglycerate-independent phosphoglycerate mutase: FY550_00245.
  alpha-D-Glucose 6-phosphate <=> beta-D-Fructose 6-phosphate (R02740, EC 5.3.1.9). Catalysed by glucose-6-phosphate isomerase: FY550_11325.
  4-Hydroxybenzoate <=> Phenol. 4-Hydroxybenzoate <=> Phenol + CO2 (R01238, EC 4.1.1.61). Catalysed by flavin prenyltransferase: FY550_15890.
  Formaldehyde <=> Formate. Formaldehyde + NAD+ + H2O <=> Formate + NADH + H+ (R00604, EC 1.2.1.46). Catalysed by glutathione-independent formaldehyde dehydrogenase: fdhA (FY550_05365).
  S-(Hydroxymethyl)glutathione <=> S-Formylglutathione. S-(Hydroxymethyl)glutathione + NAD+ <=> S-Formylglutathione + NADH + H+ (R06983, EC 1.1.1.284). Catalysed by S-(hydroxymethyl)glutathione dehydrogenase / alcohol dehydrogenase: FY550_05405.
  S-Formylglutathione <=> Formate. S-Formylglutathione + H2O <=> Formate + Glutathione (R00527, EC 3.1.2.12). Catalysed by S-formylglutathione hydrolase: fghA (FY550_05410).
  D-Gluconic acid <=> 6-Phospho-D-gluconate. ATP + D-Gluconic acid <=> ADP + 6-Phospho-D-gluconate (R01737, EC 2.7.1.12). Catalysed by gluconokinase: FY550_03995.
  2-Keto-D-gluconic acid <=> 6-Phospho-2-dehydro-D-gluconate. ATP + 2-Keto-D-gluconic acid <=> ADP + 6-Phospho-2-dehydro-D-gluconate (R02658, EC 2.7.1.13). Catalysed by dehydrogluconokinase: FY550_10450.
  L-Aspartate 4-semialdehyde <=> (2S,4S)-4-Hydroxy-2,3,4,5-tetrahydrodipicolinate. L-Aspartate 4-semialdehyde + Pyruvate <=> (2S,4S)-4-Hydroxy-2,3,4,5-tetrahydrodipicolinate + H2O (R10147, EC 4.3.3.7). Catalysed by 4-hydroxy-tetrahydrodipicolinate synthase: FY550_04815.
  Ectoine <=> 5-Hydroxyectoine. Ectoine + 2-Oxoglutarate + Oxygen <=> 5-Hydroxyectoine + Succinate + CO2 (R08050, EC 1.14.11.55). Catalysed by ectoine hydroxylase: thpD (FY550_02245).
  5-Hydroxyectoine <=> (2S,3S)-2-Acetamido-3-hydroxy-4-aminobutyrate. 5-Hydroxyectoine + H2O <=> (2S,3S)-2-Acetamido-3-hydroxy-4-aminobutyrate (R13638, EC 3.5.4.44). Catalysed by ectoine hydrolase: doeA.
  (2S,3S)-2-Acetamido-3-hydroxy-4-aminobutyrate <=> 4-Amino-L-allothreonine. (2S,3S)-2-Acetamido-3-hydroxy-4-aminobutyrate + H2O <=> 4-Amino-L-allothreonine + Acetate (R13639, EC 3.5.1.125). Catalysed by N2-acetyl-L-2,4-diaminobutanoate deacetylase: doeB.
  Xanthine <=> Urate. Xanthine + NAD+ + H2O <=> Urate + NADH + H+ (R02103, EC 1.17.1.4). Catalysed by xanthine dehydrogenase YagR molybdenum-binding subunit: FY550_02580, FY550_02595, FY550_03970; xanthine dehydrogenase YagS FAD-binding subunit: FY550_02575, FY550_02590, FY550_03965; xanthine dehydrogenase YagT iron-sulfur-binding subunit: FY550_02570, FY550_02585, FY550_03960.
  5-Hydroxyisourate <=> 5-Hydroxy-2-oxo-4-ureido-2,5-dihydro-1H-imidazole-5-carboxylate. 5-Hydroxyisourate + H2O <=> 5-Hydroxy-2-oxo-4-ureido-2,5-dihydro-1H-imidazole-5-carboxylate (R06601, EC 3.5.2.17). Catalysed by 5-hydroxyisourate hydrolase: FY550_16000.
  Ammonia <=> L-Glutamine. ATP + L-Glutamate + Ammonia <=> ADP + Orthophosphate + L-Glutamine (R00253, EC 6.3.1.2). Catalysed by glutamine synthetase: FY550_10215, FY550_10235, FY550_15445.
  Allantoate <=> (S)-Ureidoglycine. Allantoate + H2O <=> (S)-Ureidoglycine + Ammonia + CO2 (R02423, EC 3.5.3.9). Catalysed by allantoate deiminase: FY550_00935.
  Acrylic acid <=> Acrylamide. Acrylic acid + Ammonia <=> Acrylamide + H2O (R05551, EC 3.5.1.4). Catalysed by amidase: FY550_02680.
  3'-Phosphoadenylyl sulfate <=> Adenylyl sulfate. 3'-Phosphoadenylyl sulfate + H2O <=> Adenylyl sulfate + Orthophosphate (R00508, EC 3.1.3.7). Catalysed by 3'(2'), 5'-bisphosphate nucleotidase: cysQ (FY550_08875).
  O-Succinyl-L-homoserine + Hydrogen sulfide <=> L-Homocysteine + Succinate (R01288, EC 2.5.1.-). Catalysed by O-succinylhomoserine sulfhydrylase: FY550_06520.
  Thiosulfate <=> Sulfite. Thiosulfate + Cyanide ion <=> Sulfite + Thiocyanate (R01931, EC 2.8.1.1). Catalysed by thiosulfate/3-mercaptopyruvate sulfurtransferase: FY550_07450, FY550_11255; thiosulfate sulfurtransferase: glpE (FY550_05185).
  Carbamoyl phosphate <=> Ammonia + CO2. ATP + Ammonia + HCO3- <=> ADP + Carbamoyl phosphate + H2O (R00150, EC 2.7.2.2). Catalysed by carbamate kinase: arcC (FY550_11505).
  D-Glucose 1-phosphate <=> UDP-glucose. UTP + D-Glucose 1-phosphate <=> Diphosphate + UDP-glucose (R00289, EC 2.7.7.9). Catalysed by UTP--glucose-1-phosphate uridylyltransferase: galU (FY550_08235).
  UDP-glucose <=> UDP-glucuronate. UDP-glucose + H2O + 2 NAD+ <=> UDP-glucuronate + 2 NADH + 2 H+ (R00286, EC 1.1.1.22). Catalysed by UDPglucose 6-dehydrogenase: FY550_08230, FY550_08555.
  O-Phospho-L-serine <=> L-Serine. O-Phospho-L-serine + H2O <=> L-Serine + Orthophosphate (R00582, EC 3.1.3.3). Catalysed by phosphoserine phosphatase: serB (FY550_11305).
  (R)-Lactate <=> Pyruvate. (R)-Lactate + NAD+ <=> Pyruvate + NADH + H+ (R00704, EC 1.1.1.28). Catalysed by D-lactate dehydrogenase: FY550_00825.
  Ethanol <=> Acetaldehyde. Ethanol + NADP+ <=> Acetaldehyde + NADPH + H+ (R00746, EC 1.1.1.2). Catalysed by alcohol dehydrogenase (NADP+): FY550_04700.
  Ethanol <=> Acetaldehyde. Ethanol + NAD+ <=> Acetaldehyde + NADH + H+ (R00754, EC 1.1.1.1). Catalysed by S-(hydroxymethyl)glutathione dehydrogenase / alcohol dehydrogenase: FY550_05405; alcohol dehydrogenase, propanol-preferring: adhP (FY550_11680), FY550_16205; alcohol / (R,R)-butanediol / aldehyde dehydrogenase: FY550_11660.
  D-Fructose 1-phosphate <=> Glycerone phosphate. D-Fructose 1-phosphate <=> Glycerone phosphate + D-Glyceraldehyde (R02568, EC 4.1.2.13). Catalysed by fructose-bisphosphate aldolase, class I: FY550_15075.
  D-Glucose 1-phosphate <=> alpha-D-Glucose. D-Glucose 1-phosphate + H2O <=> alpha-D-Glucose + Orthophosphate (R00947, EC 3.1.3.10). Catalysed by glucose-1-phosphatase: FY550_14865.
  alpha-D-Glucose <=> beta-D-Glucose (R01602, EC 5.1.3.3). Catalysed by aldose 1-epimerase: FY550_04060, FY550_15490.
  beta-D-Glucose <=> D-Glucono-1,5-lactone. beta-D-Glucose + NAD+ <=> D-Glucono-1,5-lactone + NADH + H+ (R01520, EC 1.1.1.47). Catalysed by glucose 1-dehydrogenase: FY550_09625.
  D-Glucono-1,5-lactone <=> D-Gluconic acid. D-Glucono-1,5-lactone + H2O <=> D-Gluconic acid (R01519, EC 3.1.1.17). Catalysed by gluconolactonase: FY550_05850, FY550_15270.
  beta-D-Glucose <=> D-Glucono-1,5-lactone. beta-D-Glucose + NADP+ <=> D-Glucono-1,5-lactone + NADPH + H+ (R01521, EC 1.1.1.47). Catalysed by glucose 1-dehydrogenase: FY550_09625.
  beta-D-Glucose <=> beta-D-Glucose 6-phosphate. ATP + beta-D-Glucose <=> ADP + beta-D-Glucose 6-phosphate (R01600, EC 2.7.1.2). Catalysed by glucokinase: glk (FY550_12425).
  alpha-D-Glucose <=> alpha-D-Glucose 6-phosphate. ATP + alpha-D-Glucose <=> ADP + alpha-D-Glucose 6-phosphate (R01786, EC 2.7.1.2). Catalysed by glucokinase: glk.
  D-Glucose 1-phosphate <=> alpha-D-Glucose 6-phosphate (R00959, EC 5.4.2.2). Catalysed by phosphoglucomutase: FY550_16770; phosphomannomutase / phosphoglucomutase: FY550_13230.
  Butanoyl-CoA <=> Crotonoyl-CoA. Butanoyl-CoA + NAD+ <=> Crotonoyl-CoA + NADH + H+ (R01171, EC 1.3.1.44). Catalysed by enoyl-[acyl-carrier protein] reductase / trans-2-enoyl-CoA reductase (NAD+): FY550_03610.
  Benzoyl phosphate <=> Benzoate. Benzoyl phosphate + H2O <=> Benzoate + Orthophosphate (R01421, EC 3.6.1.7). Catalysed by acylphosphatase: FY550_08340.
  Pyridoxine <=> Pyridoxal. Pyridoxine + NADP+ <=> Pyridoxal + NADPH + H+ (R01708, EC 1.1.1.65). Catalysed by pyridoxine 4-dehydrogenase: FY550_04500.
  Pyridoxamine <=> Pyridoxal. Pyridoxamine + H2O + Oxygen <=> Pyridoxal + Ammonia + Hydrogen peroxide (R01710, EC 1.4.3.5). Catalysed by pyridoxamine 5'-phosphate oxidase: pdxH (FY550_08085).
  Pyridoxine <=> Pyridoxal. Pyridoxine + Oxygen <=> Pyridoxal + Hydrogen peroxide (R01711, EC 1.4.3.5). Catalysed by pyridoxamine 5'-phosphate oxidase: pdxH.
  L-Homoserine <=> O-Phospho-L-homoserine. ATP + L-Homoserine <=> ADP + O-Phospho-L-homoserine (R01771, EC 2.7.1.39). Catalysed by homoserine kinase type II: FY550_02465.
  O-Phospho-L-homoserine <=> L-Threonine. O-Phospho-L-homoserine + H2O <=> L-Threonine + Orthophosphate (R01466, EC 4.2.3.1). Catalysed by threonine synthase: FY550_13395.
  L-Threonine <=> Glycine. L-Threonine <=> Glycine + Acetaldehyde (R00751, EC 4.1.2.48). Catalysed by threonine aldolase: FY550_04975.
  L-Homoserine <=> L-Aspartate 4-semialdehyde. L-Homoserine + NAD+ <=> L-Aspartate 4-semialdehyde + NADH + H+ (R01773, EC 1.1.1.3). Catalysed by homoserine dehydrogenase: FY550_13400.
  L-Homoserine <=> L-Aspartate 4-semialdehyde. L-Homoserine + NADP+ <=> L-Aspartate 4-semialdehyde + NADPH + H+ (R01775, EC 1.1.1.3). Catalysed by homoserine dehydrogenase: FY550_13400.
  L-Homoserine <=> O-Succinyl-L-homoserine. Succinyl-CoA + L-Homoserine <=> CoA + O-Succinyl-L-homoserine (R01777, EC 2.3.1.46). Catalysed by homoserine O-acetyltransferase/O-succinyltransferase: FY550_14200.
  (S)-Lactaldehyde <=> (S)-Lactate. (S)-Lactaldehyde + NAD+ + H2O <=> (S)-Lactate + NADH + H+ (R01446, EC 1.2.1.22). Catalysed by lactaldehyde dehydrogenase / glycolaldehyde dehydrogenase: aldA.
  2,4-Diketo-3-deoxy-L-fuconate <=> (S)-Lactate. 2,4-Diketo-3-deoxy-L-fuconate + H2O <=> (S)-Lactate + Pyruvate (R10691, EC 3.7.1.26). Catalysed by 2,4-didehydro-3-deoxy-L-rhamnonate hydrolase: FY550_01480.
  D-Mannonate <=> D-Fructuronate. D-Mannonate + NAD+ <=> D-Fructuronate + NADH + H+ (R02454, EC 1.1.1.57). Catalysed by fructuronate reductase: FY550_12595.
  epsilon-Caprolactone <=> 6-Hydroxyhexanoic acid. epsilon-Caprolactone + H2O <=> 6-Hydroxyhexanoic acid (R03751, EC 3.1.1.17). Catalysed by gluconolactonase: FY550_05850, FY550_15270.
  N-Succinyl-LL-2,6-diaminoheptanedioate <=> LL-2,6-Diaminoheptanedioate. N-Succinyl-LL-2,6-diaminoheptanedioate + H2O <=> Succinate + LL-2,6-Diaminoheptanedioate (R02734, EC 3.5.1.18). Catalysed by succinyl-diaminopimelate desuccinylase: dapE (FY550_13110).
  LL-2,6-Diaminoheptanedioate <=> meso-2,6-Diaminoheptanedioate (R02735, EC 5.1.1.7). Catalysed by diaminopimelate epimerase: dapF (FY550_00735).
  meso-2,6-Diaminoheptanedioate <=> L-Lysine. meso-2,6-Diaminoheptanedioate <=> L-Lysine + CO2 (R00451, EC 4.1.1.20). Catalysed by diaminopimelate decarboxylase: lysA (FY550_00740).
  D-Fructose <=> D-Fructose 1-phosphate. Protein N(pi)-phospho-L-histidine + D-Fructose <=> Protein histidine + D-Fructose 1-phosphate (R03232, EC 2.7.1.202). Catalysed by fructose PTS system EIIBC or EIIC component: FY550_03930.
  2-Carboxy-2,5-dihydro-5-oxofuran-2-acetate <=> 2-Oxo-2,3-dihydrofuran-5-acetate. 2-Carboxy-2,5-dihydro-5-oxofuran-2-acetate <=> 2-Oxo-2,3-dihydrofuran-5-acetate + CO2 (R03470, EC 4.1.1.44). Catalysed by 4-carboxymuconolactone decarboxylase: FY550_00030, FY550_05545.
  D-Allose 6-phosphate <=> D-Allulose 6-phosphate (R09030, EC 5.3.1.6). Catalysed by ribose 5-phosphate isomerase B: rpiB.
  (S)-4-Hydroxymandelate <=> 4-Hydroxyphenylglyoxylate. (S)-4-Hydroxymandelate + Acceptor <=> 4-Hydroxyphenylglyoxylate + Reduced acceptor (R04160, EC 1.1.99.31). Catalysed by (S)-mandelate dehydrogenase: FY550_01725.
  O-Phospho-L-serine <=> 3-Phosphonooxypyruvate. O-Phospho-L-serine + 2-Oxoglutarate <=> 3-Phosphonooxypyruvate + L-Glutamate (R04173, EC 2.6.1.52). Catalysed by phosphoserine aminotransferase: serC (FY550_09800).
  2,3,4,5-Tetrahydrodipicolinate <=> (2S,4S)-4-Hydroxy-2,3,4,5-tetrahydrodipicolinate. 2,3,4,5-Tetrahydrodipicolinate + NAD+ + H2O <=> (2S,4S)-4-Hydroxy-2,3,4,5-tetrahydrodipicolinate + NADH + H+ (R04198, EC 1.17.1.8). Catalysed by 4-hydroxy-tetrahydrodipicolinate reductase: dapB (FY550_14365).
  2,3,4,5-Tetrahydrodipicolinate <=> (2S,4S)-4-Hydroxy-2,3,4,5-tetrahydrodipicolinate. 2,3,4,5-Tetrahydrodipicolinate + NADP+ + H2O <=> (2S,4S)-4-Hydroxy-2,3,4,5-tetrahydrodipicolinate + NADPH + H+ (R04199, EC 1.17.1.8). Catalysed by 4-hydroxy-tetrahydrodipicolinate reductase: dapB.
  2,3,4,5-Tetrahydrodipicolinate <=> N-Succinyl-2-L-amino-6-oxoheptanedioate. Succinyl-CoA + 2,3,4,5-Tetrahydrodipicolinate + H2O <=> CoA + N-Succinyl-2-L-amino-6-oxoheptanedioate (R04365, EC 2.3.1.117). Catalysed by 2,3,4,5-tetrahydropyridine-2,6-dicarboxylate N-succinyltransferase: dapD (FY550_13105).
  N-Succinyl-LL-2,6-diaminoheptanedioate <=> N-Succinyl-2-L-amino-6-oxoheptanedioate. N-Succinyl-LL-2,6-diaminoheptanedioate + 2-Oxoglutarate <=> N-Succinyl-2-L-amino-6-oxoheptanedioate + L-Glutamate (R04475, EC 2.6.1.17). Catalysed by acetylornithine/N-succinyldiaminopimelate aminotransferase: FY550_03650.
  Chloroacetaldehyde <=> Chloroacetic acid. Chloroacetaldehyde + NAD+ + H2O <=> Chloroacetic acid + NADH + H+ (R05286, EC 1.2.1.3). Catalysed by aldehyde dehydrogenase (NAD+): FY550_15620.
  Chloroacetic acid <=> Glycolate. Chloroacetic acid + H2O <=> Glycolate + Hydrochloric acid (R05287, EC 3.8.1.2, 3.8.1.3). Catalysed by 2-haloacid dehalogenase: FY550_12415; haloacetate dehalogenase: FY550_01980.
  trans-3-Chloro-2-propene-1-ol <=> trans-3-Chloroallyl aldehyde. trans-3-Chloro-2-propene-1-ol + NAD+ <=> trans-3-Chloroallyl aldehyde + NADH + H+ (R05233, EC 1.1.1.1). Catalysed by S-(hydroxymethyl)glutathione dehydrogenase / alcohol dehydrogenase: FY550_05405; alcohol dehydrogenase, propanol-preferring: adhP, FY550_16205.
  trans-3-Chloroallyl aldehyde <=> trans-3-Chloroacrylic acid. trans-3-Chloroallyl aldehyde + H2O <=> trans-3-Chloroacrylic acid + 2 H+ (R05237, EC 1.2.1.3). Catalysed by aldehyde dehydrogenase (NAD+): FY550_15620.
  cis-3-Chloro-2-propene-1-ol <=> cis-3-Chloroallyl aldehyde. cis-3-Chloro-2-propene-1-ol + NAD+ <=> cis-3-Chloroallyl aldehyde + NADH + H+ (R05234, EC 1.1.1.1). Catalysed by S-(hydroxymethyl)glutathione dehydrogenase / alcohol dehydrogenase: FY550_05405; alcohol dehydrogenase, propanol-preferring: adhP, FY550_16205.
  cis-3-Chloroallyl aldehyde <=> cis-3-Chloroacrylic acid. cis-3-Chloroallyl aldehyde + H2O <=> cis-3-Chloroacrylic acid + 2 H+ (R05238, EC 1.2.1.3). Catalysed by aldehyde dehydrogenase (NAD+): FY550_15620.
  Phenylpropanoate <=> cis-3-(Carboxy-ethyl)-3,5-cyclo-hexadiene-1,2-diol. Phenylpropanoate + Oxygen + NADH + H+ <=> cis-3-(Carboxy-ethyl)-3,5-cyclo-hexadiene-1,2-diol + NAD+ (R06782, EC 1.14.12.19). Catalysed by 3-phenylpropionate/trans-cinnamate dioxygenase ferredoxin reductase component: FY550_12765.
  D-Mannonate <=> 2-Dehydro-3-deoxy-D-gluconate. D-Mannonate <=> 2-Dehydro-3-deoxy-D-gluconate + H2O (R05606, EC 4.2.1.8). Catalysed by mannonate dehydratase: uxuA (FY550_12590); mannonate dehydratase: FY550_12615.
  N-Cyclohexylformamide <=> Cyclohexyl isocyanide. N-Cyclohexylformamide <=> Cyclohexyl isocyanide + H2O (R05771, EC 4.2.1.103). Catalysed by cyclohexyl-isocyanide hydratase: FY550_11460.
  1-Hydroxymethylnaphthalene <=> 1-Naphthaldehyde. 1-Hydroxymethylnaphthalene + NAD+ <=> 1-Naphthaldehyde + NADH + H+ (R06917, EC 1.1.1.1). Catalysed by S-(hydroxymethyl)glutathione dehydrogenase / alcohol dehydrogenase: FY550_05405; alcohol dehydrogenase, propanol-preferring: adhP, FY550_16205.
  (2-Naphthyl)methanol <=> 2-Naphthaldehyde. (2-Naphthyl)methanol + NAD+ <=> 2-Naphthaldehyde + NADH + H+ (R06927, EC 1.1.1.1). Catalysed by S-(hydroxymethyl)glutathione dehydrogenase / alcohol dehydrogenase: FY550_05405; alcohol dehydrogenase, propanol-preferring: adhP, FY550_16205.
  2-Phenylacetamide <=> Phenylacetic acid. 2-Phenylacetamide + H2O <=> Phenylacetic acid + Ammonia (R02540, EC 3.5.1.4). Catalysed by amidase: FY550_02680.
  (S)-Mandelate <=> alpha-Oxo-benzeneacetic acid. (S)-Mandelate + FMN <=> alpha-Oxo-benzeneacetic acid + Reduced FMN (R07664, EC 1.1.99.31). Catalysed by (S)-mandelate dehydrogenase: FY550_01725.
  Benzamide <=> Benzoate. Benzamide + H2O <=> Benzoate + Ammonia (R05590, EC 3.5.1.4). Catalysed by amidase: FY550_02680.
  Trinitrotoluene <=> 4-Hydroxylamino-2,6-dinitrotoluene. Trinitrotoluene + 2 NADPH + 2 H+ <=> 4-Hydroxylamino-2,6-dinitrotoluene + 2 NADP+ + H2O (R08014, EC 1.-.-.-). Catalysed by N-ethylmaleimide reductase: FY550_00270, FY550_14820.
  Trinitrotoluene <=> 4-Hydroxylamino-2,6-dinitrotoluene. Trinitrotoluene + 2 NADH + 2 H+ <=> 4-Hydroxylamino-2,6-dinitrotoluene + 2 NAD+ + H2O (R08017, EC 1.-.-.-). Catalysed by N-ethylmaleimide reductase: FY550_00270, FY550_14820.
  Trinitrotoluene <=> 2-Hydroxylamino-4,6-dinitrotoluene. Trinitrotoluene + 2 NADH + 2 H+ <=> 2-Hydroxylamino-4,6-dinitrotoluene + 2 NAD+ + H2O (R08042, EC 1.-.-.-). Catalysed by N-ethylmaleimide reductase: FY550_00270, FY550_14820.
  L-Fucose <=> L-Fucono-1,5-lactone. L-Fucose + NAD+ <=> L-Fucono-1,5-lactone + NADH + H+ (R08926, EC 1.1.1.122). Catalysed by D-threo-aldose 1-dehydrogenase: FY550_09495, FY550_16075.
  L-Fuconate <=> 2-Dehydro-3-deoxy-L-fuconate. L-Fuconate <=> 2-Dehydro-3-deoxy-L-fuconate + H2O (R03688, EC 4.2.1.68). Catalysed by L-fuconate dehydratase: FY550_01485.
  2-Dehydro-3-deoxy-L-fuconate <=> 2,4-Diketo-3-deoxy-L-fuconate. 2-Dehydro-3-deoxy-L-fuconate + NAD+ <=> 2,4-Diketo-3-deoxy-L-fuconate + NADH + H+ (R10690, EC 1.1.1.434). Catalysed by 2-dehydro-3-deoxy-L-fuconate 4-dehydrogenase: FY550_01475.
  Oxamate <=> Ammonia + Oxalate. Oxamate + H2O <=> Oxalate + Ammonia (R11617, EC 3.5.1.126). Catalysed by oxamate amidohydrolase: FY550_15660.

Modules complete in this genome:
  Ectoine biosynthesis, aspartate => ectoine (M00033)
  Pentose phosphate pathway (Pentose phosphate cycle) (M00004)
  Pentose phosphate pathway, oxidative phase, glucose-6P => ribulose-5P (M00006)
  Pentose phosphate pathway, non-oxidative phase, fructose-6P => ribose-5P (M00007)
  Assimilatory sulfate reduction, sulfate => H2S (M00176)
  Dissimilatory nitrate reduction, nitrate => ammonia (M00530)

Related pathways:
  Glycolysis / Gluconeogenesis; Citrate cycle (TCA cycle); Pentose phosphate pathway; Pentose and glucuronate interconversions; Fructose and mannose metabolism; Ascorbate and aldarate metabolism; Purine metabolism; Glycine, serine and threonine metabolism; Lysine biosynthesis; Lysine degradation; Tyrosine metabolism; Phenylalanine metabolism; Chlorocyclohexane and chlorobenzene degradation; Benzoate degradation; Phosphonate and phosphinate metabolism; Inositol phosphate metabolism; Pyruvate metabolism; Chloroalkane and chloroalkene degradation; Naphthalene degradation; Aminobenzoate degradation; Glyoxylate and dicarboxylate metabolism; Nitrotoluene degradation; Styrene degradation; Methane metabolism; Carbon fixation by Calvin cycle; Other carbon fixation pathways; Vitamin B6 metabolism; Nicotinate and nicotinamide metabolism; Nitrogen metabolism; Sulfur metabolism; Caprolactam degradation
